# Carbapenem biosynthesis - Streptomyces sp. BRB040
KEGG pathway stbr00332
Organism: Streptomyces sp. BRB040 (Prokaryotes > Bacteria > Actinomycetota > Streptomyces)
Projected from a reference pathway through KEGG orthologs, so not all of it need apply to this organism.
Only part of this genome's gene assignments is listed here.
Class: Metabolism > Biosynthesis of other secondary metabolites

[Reactions]
L-Glutamate => L-Glutamyl 5-phosphate. ATP + L-Glutamate <=> ADP + L-Glutamyl 5-phosphate (R00239, EC 2.7.2.11). Catalysed by glutamate 5-kinase: proB (ABDE16_24150).
